Tryptophan metabolism in Corynebacterium ureicelerivorans
Subsystem of Corynebacterium_ureicelerivorans (opencobra/cobratoolbox), a genome-scale metabolic model of Corynebacterium ureicelerivorans. It holds 12 reactions and 10 genes.

1. 5-Hydroxy-L-tryptophan decarboxy-lyase, EC 4.1.1.28
   H+ + 5-hydroxy-L-tryptophan -> CO2 + serotonin(1+)  (cytosol)
   Genes: g.244935.CDS.503

2. 5-Hydroxykynurenamine decarboxy-lyase, EC 4.1.1.28
   H+ + 5-hydroxykynurenine -> CO2 + 5-Hydroxykynurenamine  (cytosol)
   Genes: g.244935.CDS.503

3. acetyl-CoA C-acetyltransferase, EC 2.3.1.9
   2 Acetyl-CoA <-> CoA + Acetoacetyl-CoA  (cytosol)
   Genes: g.244935.CDS.887

4. anthranilate synthase, EC 4.1.3.27
   chorismate + L-glutamine -> H+ + L-glutamate(1-) + pyruvate + anthranilate  (cytosol)
   Genes: g.244935.CDS.2050 and g.244935.CDS.2214

5. anthranilate phosphoribosyltransferase, EC 2.4.2.18
   5-Phospho-alpha-D-ribose 1-diphosphate + anthranilate -> Diphosphate + N-(5-Phospho-D-ribosyl)anthranilate  (cytosol)
   Genes: g.244935.CDS.2004

6. phosphoribosylanthranilate isomerase, EC 5.3.1.24
   N-(5-Phospho-D-ribosyl)anthranilate <-> 1-(2-Carboxyphenylamino)-1-deoxy-D-ribulose 5-phosphate  (cytosol)
   Genes: g.244935.CDS.2087

7. indole-3-glycerol-phosphate synthase, EC 4.1.1.48
   H+ + 1-(2-Carboxyphenylamino)-1-deoxy-D-ribulose 5-phosphate -> H2O + CO2 + C-(3-Indolyl)-glycerol 3-phosphate  (cytosol)
   Genes: g.244935.CDS.1919 or g.244935.CDS.2087

8. tryptophan synthase (indoleglycerol phosphate), EC 4.2.1.20
   L-serine + C-(3-Indolyl)-glycerol 3-phosphate -> H2O + Glyceraldehyde 3-phosphate + L-tryptophan  (cytosol)
   Genes: (g.244935.CDS.2143 and g.244935.CDS.2056) or g.244935.CDS.881

9. (1S,2R)-1-C-(indol-3-yl)glycerol 3-phosphate
   C-(3-Indolyl)-glycerol 3-phosphate <-> Glyceraldehyde 3-phosphate + Indole  (cytosol)
   Genes: (g.244935.CDS.2143 and g.244935.CDS.2056) or g.244935.CDS.881

10. Tryptophan synthase (indole), reversible
   L-serine + Indole <-> H2O + L-tryptophan  (cytosol)
   Genes: (g.244935.CDS.2056 and g.244935.CDS.2143) or g.244935.CDS.881

11. L-Tryptophan decarboxy-lyase, EC 4.1.1.28
   H+ + L-tryptophan -> CO2 + tryptaminium  (cytosol)
   Genes: g.244935.CDS.503

12. anthranilate synthase 2, EC 4.1.3.27
   Ammonium + chorismate -> H2O + H+ + pyruvate + anthranilate  (cytosol)
   Genes: g.244935.CDS.2214 and g.244935.CDS.2050